One subsystem of SRR9219969.asm1 (Gibbons-Lab/2021_microbiome_course_data), a genome-scale metabolic model of an organism or community that the file does not name: 17 reactions and 13 genes.
The model file names no subsystems; reactions are grouped by the subsystem or pathway that their identifiers have in BiGG, VMH, KEGG or MetaCyc, so a group may be only a fragment of its pathway.

1. Lysine racemase, EC 5.1.1.5, 5.1.1.9
   L-Lysine <=> D-Lysine  (cytosol)
   Genes: k141_128_86
   Rhea 22864, 22865; KEGG R00460; MetaNetX MNXR101263

2. D Amino acid dehydrogenase
   FAD + H2O + D-Lysine => 6-Amino-2-oxohexanoate + FADH2 + Ammonium  (cytosol)
   Genes: k141_174_4

3. PPD2CSPp spontaneous cyclization reaction
   6-Amino-2-oxohexanoate => Delta1-Piperideine-2-carboxylate + H2O  (cytosol)
   Genes: none (spontaneous)
   Rhea 31067, 31068; KEGG R04175; MetaNetX MNXR95853

4. L PipecolateNADP 2 oxidoreductase, EC 1.5.1.1, 1.5.1.21, 1.5.1.25
   Delta1-Piperideine-2-carboxylate + H+ + NADPH => L-pipecolic acid; piperidine-2-carboxylic acid + NADP+  (cytosol)
   Rhea 12524, 12525; KEGG R02203; MetaNetX MNXR94711

5. L Pipecolateoxygen 1 6 oxidoreductase, EC 1.5.3.7
   L-pipecolic acid; piperidine-2-carboxylic acid + O2 => Hydrogen peroxide + H+ + 2,3,4,5-Tetrahydropyridine-2-carboxylate  (cytosol)
   Genes: k141_117_36
   Rhea 11992, 11993; KEGG R02204; MetaNetX MNXR107370

6. AAPSAS, EC 1.2.1.31, 1.4.1.18
   H2O + H+ + 2,3,4,5-Tetrahydropyridine-2-carboxylate <=> L 2 Aminoadipate 6 semialdehyde  (cytosol)
   Genes: none (spontaneous)
   Rhea 25121, 25122; KEGG R02317; MetaNetX MNXR107438

7. L-aminoadipate-semialdehyde dehydrogenase (NADH), EC 1.2.1.31
   L 2 Aminoadipate 6 semialdehyde + H2O + NAD+ => L 2 Aminoadipate + 2 H+ + NADH  (cytosol)
   Rhea 12308, 12309; KEGG R03102; MetaNetX MNXR95158

8. 2 aminoadipate transaminase, EC 2.6.1.39
   2 Oxoadipate + L-Glutamate <=> L 2 Aminoadipate + 2-Oxoglutarate  (cytosol)
   Genes: k141_106_38
   Rhea 12601, 12602; KEGG R01939; MetaNetX MNXR95160

9. 5-aminopentanoate:2-oxoglutarate aminotransferase, EC 2.6.1.48
   5-Aminopentanoate + 2-Oxoglutarate <=> L-Glutamate + 5-Oxopentanoate  (cytosol)
   Genes: k141_47_8
   Rhea 10212, 10213; KEGG R02274; MetaNetX MNXR95904

10. Glutarate-semialdehyde:NAD+ oxidoreductase, EC 1.2.1.20
   H2O + NAD+ + 5-Oxopentanoate <=> Glutarate + 2 H+ + NADH  (cytosol)
   Genes: k141_134_42 or k141_47_7
   Rhea 12064, 12065; KEGG R02401; MetaNetX MNXR102248

11. Glutaryl-CoA synthetase, EC 6.2.1.6
   ATP + CoA + Glutarate => ADP + Glutaryl-CoA mitochondria + Phosphate  (cytosol)
   Genes: k141_31_30
   Rhea 14169, 14170; KEGG R02402; MetaNetX MNXR100212

12. Glutaryl CoAdihydrolipoamide S succinyltransferase, EC 2.3.1.61
   S-Glutaryldihydrolipoamide + CoA <=> Dihydrolipoamide + Glutaryl-CoA mitochondria  (cytosol)
   Genes: k141_31_32 or k141_31_33
   MetaNetX MNXR100213

13. Glutaryl-CoA dehydrogenase (citosol), EC 1.3.8.6, 1.3.99.7
   FAD + Glutaryl-CoA mitochondria + H+ => Crotonoyl-CoA + CO2 + FADH2  (cytosol)
   Genes: k141_36_113
   Rhea 13389, 13390; KEGG R02487; MetaNetX MNXR100293

14. Glutarate hydroxylase
   2-Oxoglutarate + Glutarate + O2 => (S)-2-Hydroxyglutarate + CO2 + Succinate  (cytosol)
   Genes: k141_47_5

15. D Lysine2 oxoglutarate aminotransferase
   2-Oxoglutarate + D-Lysine <=> 6-Amino-2-oxohexanoate + D-Glutamate  (cytosol)
   Genes: k141_128_85
   Rhea 30875, 30876; MetaNetX MNXR97506

16. D Lysinepyruvate aminotransferase
   D-Lysine + Pyruvate <=> 6-Amino-2-oxohexanoate + D-Alanine  (cytosol)
   Genes: k141_128_85
   MetaNetX MNXR97507

17. 2 Oxoadipatelipoamde 2 oxidoreductase decarboxylating and acceptor succinylating, EC 1.2.4.2
   2 Oxoadipate + H+ + Lipoamide => S-Glutaryldihydrolipoamide + CO2  (cytosol)
   Genes: k141_31_32
   MetaNetX MNXR102246

Subsystem: Lysine metabolism